Path2Models BMID000000142378: Pentose phosphate pathway
Organism: Sulfurospirillum barnesii (strain ATCC 700032 / DSM 10660 / SES-3)
15 reactions and 10 genes.
The model assigns no subsystems; reactions are grouped by the KEGG pathway of their KEGG reaction, so a group may be only a fragment of its pathway. Arrows are two-way because the pipeline did not curate directions.

1. D-fructose-1,6-bisphosphate D-glyceraldehyde-3-phosphate-lyase (glycerone-phosphate-forming) (MNXR2184_i), EC 4.1.2.13
   D-fructofuranose 1,6-bisphosphate(4-) ⇌ D-glyceraldehyde 3-phosphate + glycerone phosphate  (intracellular)
   Genes: Sulba_1401

2. Sedoheptulose-7-phosphate:D-glyceraldehyde-3-phosphate glycolaldehyde transferase (MNXR56324_i), EC 2.2.1.1
   sedoheptulose 7-phosphate(2-) + D-glyceraldehyde 3-phosphate ⇌ D-xylulose 5-phosphate(2-) + D-ribose 5-phosphate  (intracellular)
   Genes: Sulba_2048

3. ATP:D-ribose-5-phosphate diphosphotransferase (MNXR55861_i), EC 2.7.6.1
   H(+) + AMP + 5-phosphoribosyl diphosphate ⇌ ATP + D-ribose 5-phosphate  (intracellular)
   Genes: Sulba_0327

4. D-ribose-5-phosphate aldose-ketose-isomerase (MNXR55894_i), EC 5.3.1.20, 5.3.1.6
   D-ribulose 5-phosphate(2-) ⇌ D-ribose 5-phosphate  (intracellular)
   Genes: Sulba_0893

5. D-Ribose 1,5-phosphomutase (MNXR55844_i), EC 5.4.2.2, 5.4.2.7
   alpha-D-ribose 1-phosphate(2-) ⇌ D-ribose 5-phosphate  (intracellular)
   Genes: Sulba_1885

6. D-Ribulose-5-phosphate 3-epimerase (MNXR4653_i), EC 5.1.3.1
   D-xylulose 5-phosphate(2-) ⇌ D-ribulose 5-phosphate(2-)  (intracellular)
   Genes: Sulba_1674

7. D-Fructose 6-phosphate:D-glyceraldehyde-3-phosphate glycolaldehyde transferase (MNXR35646_i), EC 2.2.1.1
   D-xylulose 5-phosphate(2-) + D-erythrose 4-phosphate(2-) ⇌ D-glyceraldehyde 3-phosphate + beta-D-fructofuranose 6-phosphate(2-)  (intracellular)
   Genes: Sulba_2048

8. sedoheptulose-7-phosphate:D-glyceraldehyde-3-phosphate glyceronetransferase (MNXR35645_i), EC 2.2.1.2
   D-erythrose 4-phosphate(2-) + beta-D-fructofuranose 6-phosphate(2-) ⇌ sedoheptulose 7-phosphate(2-) + D-glyceraldehyde 3-phosphate  (intracellular)
   Genes: Sulba_0227

9. D-glyceraldehyde 3-phosphate:NADP+ oxidoreductase (MNXR6972_i), EC 1.2.1.9
   H2O + NADP(+) + D-glyceraldehyde 3-phosphate ⇌ 2 H(+) + 3-phospho-D-glycerate + NADPH  (intracellular)
   Genes: Sulba_1777

10. D-Fructose-1,6-bisphosphate 1-phosphohydrolase (MNXR39683_i), EC 3.1.3.11
   H2O + D-fructofuranose 1,6-bisphosphate(4-) ⇌ beta-D-fructofuranose 6-phosphate(2-) + phosphate  (intracellular)
   Genes: Sulba_0729

11. alpha-D-Glucose 6-phosphate ketol-isomerase (MNXR35757_i), EC 5.3.1.9
   beta-D-fructofuranose 6-phosphate(2-) ⇌ alpha-D-glucose 6-phosphate(2-)  (intracellular)
   Genes: Sulba_1142

12. alpha-D-Glucose 6-phosphate ketol-isomerase (MNXR6501_i), EC 5.1.3.15, 5.3.1.9
   alpha-D-glucose 6-phosphate(2-) ⇌ beta-D-glucose 6-phosphate(2-)  (intracellular)
   Genes: Sulba_1142

13. ATP:D-fructose-6-phosphate 1-phosphotransferase (MNXR39694_i), EC 2.7.1.11
   H(+) + D-fructofuranose 1,6-bisphosphate(4-) + ADP ⇌ ATP + beta-D-fructofuranose 6-phosphate(2-)  (intracellular)
   Genes: Sulba_0729

14. ADP:D-fructose-6-phosphate 1-phosphotransferase (MNXR39702_i), EC 2.7.1.146
   H(+) + AMP + D-fructofuranose 1,6-bisphosphate(4-) ⇌ ADP + beta-D-fructofuranose 6-phosphate(2-)  (intracellular)
   Genes: Sulba_0729

15. glyceraldehyde ferredoxin oxidoreductase (MNXR18225_i), EC 1.2.7.5
   H(+) + reduced ferredoxin + D-glycerate ⇌ oxidized ferredoxin + H2O + D-glyceraldehyde  (intracellular)
   Genes: Sulba_1777

Genes: Sulba_1401, Sulba_0729, Sulba_1142, Sulba_0327, Sulba_2048, Sulba_0893, Sulba_1674, Sulba_0227, Sulba_1885, Sulba_1777